One subsystem of Path2Models BMID000000141838, a genome-scale metabolic model of Geodermatophilus obscurus (strain ATCC 25078 / DSM 43160 / JCM 3152 / G-20): 5 reactions and 7 genes.
The model assigns no subsystems; reactions are grouped by the KEGG pathway of their KEGG reaction, so a group may be only a fragment of its pathway. Arrows are two-way because the pipeline did not curate directions.

reaction | equation | compartment | EC | gene rule | PMID
L-Phenylalanine:2-oxoglutarate aminotransferase | 2-oxoglutarate + L-phenylalanine <-> keto-phenylpyruvate + L-glutamate | intracellular | 2.6.1.1, 2.6.1.24, 2.6.1.42, 2.6.1.5, 2.6.1.57, 2.6.1.58, 2.6.1.60, 2.6.1.7, 2.6.1.9 | Gobs_0538 or Gobs_3241 or Gobs_4408 | -
L-phenylalanine:pyruvate aminotransferase | pyruvate + L-phenylalanine <-> keto-phenylpyruvate + L-alanine zwitterion | intracellular | 2.6.1.58 | Gobs_0538 or Gobs_3241 or Gobs_4408 | -
(S)-2-Amino-6-oxohexanoate hydro-lyase (spontaneous) | H(+) + H2O + L-1-piperideine-6-carboxylate <-> allysine zwitterion | intracellular | 1.4.1.18 | - | -
primary-amine oxidase | H(+) + NH4(+) + 1-methylpyrrolinium + hydrogen peroxide <-> H(+) + N-methylputrescinium(2+) + dioxygen | intracellular | 1.4.3.21, 1.4.3.6 | Gobs_1742 or Gobs_1923 | -
primary-amine oxidase | H(+) + H2O + dioxygen + cadaverine <-> H(+) + NH4(+) + hydrogen peroxide + 5-aminopentanal | intracellular | 1.4.3.21 | Gobs_1742 or Gobs_1923 or MetaCyc_GI00_1770_MONOMER or MetaCyc_GI00_1951_MONOMER | -

Subsystem: Tropane, piperidine and pyridine alkaloid biosynthesis